Glutamate metabolism in Rhodococcus erythropolis CCM2595
Subsystem of EMBL GEMs Rhodococcus erythropolis CCM2595, a genome-scale metabolic model of Rhodococcus erythropolis CCM2595. It holds 7 reactions and 9 genes.
The model file names no subsystems; reactions are grouped by the subsystem or pathway that their identifiers have in BiGG, VMH, KEGG or MetaCyc, so a group may be only a fragment of its pathway.

1. Glutamine synthetase (GLNS), EC 6.3.1.2
   ATP + L-Glutamate + Ammonium => ADP + L-Glutamine + H+ + Phosphate  (cytosol)
   Genes: WP_019749120.1

2. Glutaminase (GLUN), EC 6.3.5.5
   L-Glutamine + H2O => L-Glutamate + Ammonium  (cytosol)
   Genes: WP_019748258.1

3. Glutamate Decarboxylase (GLUDC), EC 4.1.1.15
   L-Glutamate + H+ => 4-Aminobutanoate + CO2  (cytosol)
   Genes: WP_020969851.1

4. Glutamate dehydrogenase  NAD (GLUDxi), EC 1.4.1.4
   L-Glutamate + H2O + Nicotinamide adenine dinucleotide => 2-Oxoglutarate + H+ + Nicotinamide adenine dinucleotide - reduced + Ammonium  (cytosol)
   Genes: WP_020970007.1

5. Glutamate dehydrogenase (NADP) (GLUDy), EC 1.4.1.4
   L-Glutamate + H2O + Nicotinamide adenine dinucleotide phosphate <=> 2-Oxoglutarate + H+ + Nicotinamide adenine dinucleotide phosphate - reduced + Ammonium  (cytosol)
   Genes: WP_003945368.1

6. Glutamate synthase  NADH2 (GLUSx), EC 1.4.1.14
   2-Oxoglutarate + L-Glutamine + H+ + Nicotinamide adenine dinucleotide - reduced => 2 L-Glutamate + Nicotinamide adenine dinucleotide  (cytosol)
   Genes: WP_020971212.1 and WP_024487396.1

7. Glutamate synthase (NADPH) (GLUSy), EC 1.4.1.13
   2-Oxoglutarate + L-Glutamine + H+ + Nicotinamide adenine dinucleotide phosphate - reduced => 2 L-Glutamate + Nicotinamide adenine dinucleotide phosphate  (cytosol)
   Genes: WP_020968012.1 and WP_020968013.1

Genes: WP_019749120.1, WP_020969851.1, WP_020970007.1, WP_003945368.1, WP_019748258.1, WP_020971212.1, WP_024487396.1, WP_020968012.1, WP_020968013.1